Alanine and Aspartate Metabolism in an organism or community that the file does not name
Subsystem of C3M10 (sirno/niche_expansion_data), a genome-scale metabolic model of an organism or community that the file does not name. It holds 4 reactions and 10 genes.
The model file names no subsystems; reactions are grouped by the subsystem or pathway that their identifiers have in BiGG, VMH, KEGG or MetaCyc, so a group may be only a fragment of its pathway.

- L-Alanine <=> D-Alanine in the cytosol. Alanine racemase (EC 5.1.1.1), encoded by SEED_fig_6666666_304727_peg_4224 or SEED_fig_6666666_304727_peg_556.
- 2-Oxoglutarate + L-Alanine <=> L-Glutamate + Pyruvate in the cytosol. L-alanine transaminase (EC 2.6.1.2), encoded by SEED_fig_6666666_304727_peg_3269.
- 2-Oxoglutarate + L-Aspartate <=> L-Glutamate + Oxaloacetate in the cytosol. Aspartate transaminase (EC 2.6.1.1), encoded by SEED_fig_6666666_304727_peg_1283 or SEED_fig_6666666_304727_peg_1461 or SEED_fig_6666666_304727_peg_17 or SEED_fig_6666666_304727_peg_2966 or SEED_fig_6666666_304727_peg_3941 or SEED_fig_6666666_304727_peg_4591.
- L-Alanine + Oxaloacetate <=> L-Aspartate + Pyruvate in the cytosol. E L-alanine-alpha-keto acid aminotransferase (EC 2.6.1.12), encoded by SEED_fig_6666666_304727_peg_4783.